One subsystem of 887899.3 (emmamglass/ProbioticsAndWomensHealth), a genome-scale metabolic model of Mobiluncus holmesii ATCC 35242: 5 reactions and 6 genes.
The model file names no subsystems; reactions are grouped by the subsystem or pathway that their identifiers have in BiGG, VMH, KEGG or MetaCyc, so a group may be only a fragment of its pathway.
Identifiers like sbu:SpiBuddy_3010 are KEGG genes, often of other species, which seem to stand in for this genome's matching genes.

reaction | equation | compartment | EC | gene rule | PMID
D-Altronate:NAD+ 3-oxidoreductase | D-Altronate + NAD <=> D-Tagaturonate + NADH + H+ | cytosol | 1.1.1.58 | sbu:SpiBuddy_3010 | -
Xylulokinase | D-Lyxulose + ATP <=> D-Xylulose5-phosphate + ADP + H+ | cytosol | 2.7.1.17 | mcu:HMPREF0573_10532 or mcu:HMPREF0573_10303 | -
L-ribulose-5-phosphate 4-epimerase | L-ribulose-5-phosphate <=> D-Xylulose5-phosphate | cytosol | 5.1.3.4 | mcu:HMPREF0573_10301 | -
2-Dehydro-3-deoxy-D-gluconate:NAD+ 5-oxidoreductase | 2-keto-3-deoxygluconate + NAD <=> 2,5-Diketo-3-deoxy-D-gluconate + NADH + H+ | cytosol | 1.1.1.125, 1.1.1.127 | kbs:EPA93_17520 | -
GALU | UTP + Glucose-1-phosphate <=> PPi + UDP-glucose | cytosol | 2.7.7.9 | mcu:HMPREF0573_10482 | -

Subsystem: Pentose and glucuronate interconversions